Pathway: Glycerophospholipid metabolism - Sulfitobacter sp. S190
KEGG pathway susq00564
Organism: Sulfitobacter sp. S190 (Prokaryotes > Bacteria > Alphaproteobacteria > Sulfitobacter)
Projected from a reference pathway through KEGG orthologs, so not all of it need apply to this organism.
Only part of this genome's gene assignments is listed here.
Class: Metabolism > Lipid metabolism

[Reactions]
  Phosphatidate => CDP-diacylglycerol. CTP + Phosphatidate <=> Diphosphate + CDP-diacylglycerol (R01799, EC 2.7.7.41). Catalysed by phosphatidate cytidylyltransferase: K3756_09095.
  sn-Glycerol 3-phosphate <=> Glycerone phosphate. sn-Glycerol 3-phosphate + NAD+ <=> Glycerone phosphate + NADH + H+ (R00842, EC 1.1.1.94). Catalysed by glycerol-3-phosphate dehydrogenase (NAD(P)+): K3756_00055.
  1-Acyl-sn-glycerol 3-phosphate => Phosphatidate. Phosphatidate + CoA <=> 1-Acyl-sn-glycerol 3-phosphate + Acyl-CoA (R02241, EC 2.3.1.51). Catalysed by 1-acyl-sn-glycerol-3-phosphate acyltransferase: K3756_13570.
  sn-Glycerol 3-phosphate <=> Glycerone phosphate. sn-Glycerol 3-phosphate + NADP+ <=> Glycerone phosphate + NADPH + H+ (R00844, EC 1.1.1.94). Catalysed by glycerol-3-phosphate dehydrogenase (NAD(P)+): K3756_00055.
  sn-Glycerol 3-phosphate <=> Glycerone phosphate. sn-Glycerol 3-phosphate + FAD <=> Glycerone phosphate + FADH2 (R00848, EC 1.1.5.3). Catalysed by glycerol-3-phosphate dehydrogenase: glpD (K3756_18550).
  sn-Glycerol 3-phosphate => CDP-glycerol. CTP + sn-Glycerol 3-phosphate <=> Diphosphate + CDP-glycerol (R00856, EC 2.7.7.39). Catalysed by glycerol-3-phosphate cytidylyltransferase: K3756_08760, K3756_17895.
  sn-Glycerol 3-phosphate => 1-Acyl-sn-glycerol 3-phosphate. Acyl phosphate + sn-Glycerol 3-phosphate <=> 1-Acyl-sn-glycerol 3-phosphate + Orthophosphate (R12241, EC 2.3.1.275). Catalysed by acyl phosphate:glycerol-3-phosphate acyltransferase: plsY (K3756_03480).
  CDP-diacylglycerol => Phosphatidylglycerophosphate. CDP-diacylglycerol + sn-Glycerol 3-phosphate <=> CMP + Phosphatidylglycerophosphate (R01801, EC 2.7.8.5). Catalysed by CDP-diacylglycerol---glycerol-3-phosphate 3-phosphatidyltransferase: pgsA (K3756_03410).
  Phosphatidylglycerophosphate => Phosphatidylglycerol. Phosphatidylglycerophosphate + H2O <=> Phosphatidylglycerol + Orthophosphate (R02029, EC 3.1.3.27). Catalysed by phosphatidylglycerophosphatase A: K3756_08865.
  CDP-diacylglycerol => Phosphatidylcholine. CDP-diacylglycerol + Choline <=> CMP + Phosphatidylcholine (R05794, EC 2.7.8.24). Catalysed by phosphatidylcholine synthase: K3756_05075.

[Other genes on the map]
  K3756_06215: alpha/beta hydrolase [K01048; EC 3.1.1.5]
